Path2Models BMID000000141687: Chloroalkane and chloroalkene degradation
Organism: Rubrobacter xylanophilus (strain DSM 9941 / NBRC 16129)
10 reactions and 12 genes.
The model assigns no subsystems; reactions are grouped by the KEGG pathway of their KEGG reaction, so a group may be only a fragment of its pathway. Arrows are two-way because the pipeline did not curate directions.

- H(+) + glycolate + Cl(-) <=> chloroacetate + H2O in the intracellular. Chloroacetic acid halidohydrolase (EC 3.8.1.10, 3.8.1.2, 3.8.1.3, 3.8.1.9), encoded by Rxyl_0508 or Rxyl_1673 or MetaCyc_GH8O_513_MONOMER or MetaCyc_GH8O_1707_MONOMER.
- 2 H(+) + NADH(2-) + chloroacetate <=> chloroacetaldehyde + H2O + NAD(+) in the intracellular. Chloroacetaldehyde:NAD+ oxidoreductase (EC 1.2.1.-, 1.2.1.3), encoded by Rxyl_0544 or Rxyl_2925.
- H(+) + NADH(2-) + acetyl-CoA(4-) <=> CoA + oxirane + NAD(+) in the intracellular. R05351 (EC 1.1.1.-), encoded by Rxyl_0351.
- H(+) + NADH(2-) + trans-3-Chloroallyl aldehyde <=> 3-chloroprop-2-en-1-ol + NAD(+) in the intracellular. trans-3-Chloro-2-propene-1-ol:NAD+ oxidoreductase (EC 1.1.1.1), encoded by Rxyl_0056 or Rxyl_1958 or Rxyl_3153.
- H(+) + NADH(2-) + cis-3-Chloroallyl aldehyde <=> cis-3-chloroprop-2-en-1-ol + NAD(+) in the intracellular. cis-3-chloro-2-propene-1-ol:NAD+ oxidoreductase (EC 1.1.1.1), encoded by Rxyl_0056 or Rxyl_1958 or Rxyl_3153.
- H2O + formaldehyde + NAD(+) <=> 2 H(+) + NADH(2-) + formate in the intracellular. Formaldehyde:NAD+ oxidoreductase (EC 1.2.1.22, 1.2.1.24, 1.2.1.3, 1.2.1.32, 1.2.1.46, 1.5.1.12), encoded by Rxyl_0147.
- 5 H(+) + 2 formate + 3 Cl(-) + NAD(+) <=> H(+) + NADH(2-) + trichloroethene + 2 H2O + dioxygen in the intracellular. toluene dioxygenase (EC 1.14.12.11), encoded by Rxyl_2822.
- 4 H(+) + 3 Cl(-) + glyoxylate + NAD(+) <=> H(+) + NADH(2-) + trichloroethene + H2O + dioxygen in the intracellular. toluene dioxygenase (EC 1.14.12.11), encoded by Rxyl_2822.
- H2O + trans-3-Chloroallyl aldehyde <=> 2 H(+) + 3-chloroacrylate in the intracellular. R05237 (EC 1.2.1.3), encoded by Rxyl_0544 or Rxyl_2925.
- H2O + cis-3-Chloroallyl aldehyde <=> 2 H(+) + cis-3-Chloroacrylic acid in the intracellular. R05238 (EC 1.2.1.3), encoded by Rxyl_0544 or Rxyl_2925.